One subsystem of AGORA2 Escherichia coli P0302308 12, a genome-scale metabolic model of Escherichia coli P0302308 12, version 2.01: 17 reactions and 17 genes.

reaction | equation | compartment | EC | gene rule | PMID
arabinose-5-phosphate isomerase | D-ribulose 5-phosphate(2-) <-> D-Arabinose 5-phosphate | cytosol | 5.3.1.13 | ECP030230812_RS07635 | -
altronate hydrolase | D-Altronate -> 2-Dehydro-3-deoxy-D-gluconate + H2O | cytosol | 4.2.1.7 | ECP030230812_RS08190 | -
2-dehydro-3-deoxygluconokinase | 2-Dehydro-3-deoxy-D-gluconate + ATP -> 2-Dehydro-3-deoxy-D-gluconate 6-phosphate + ADP + H+ | cytosol | 2.7.1.178, 2.7.1.45 | ECP030230812_RS06140 | -
L-arabinose isomerase | L-arabinose <-> L-Ribulose | cytosol | 5.3.1.4 | ECP030230812_RS23790 | -
glucuronate isomerase (D-glucuronate) | D-glucuronate <-> D-Fructuronate | cytosol | 5.3.1.12 | ECP030230812_RS08185 | -
Mannonate oxidoreductase | D-Mannonate + NAD+ <-> D-Fructuronate + H+ + NADH | cytosol | 1.1.1.57 | ECP030230812_RS01935 or ECP030230812_RS16110 | -
glucuronate isomerase (D-galacturonate) | D-Galacturonate <-> D-Tagaturonate | cytosol | 5.3.1.12 | ECP030230812_RS08185 | -
tagaturonate reductase | D-Altronate + NAD+ <-> H+ + NADH + D-Tagaturonate | cytosol | 1.1.1.58 | ECP030230812_RS16245 | -
3-keto-L-gulonate 6-phosphate decarboxylase | 3-keto-L-gulonate-6-phosphate + H+ -> CO2 + L-Xylulose 5-phosphate | cytosol | 4.1.1.85 | ECP030230812_RS02605 | -
L-ribulose-5-phosphate 3-epimerase | L-Ribulose 5-phosphate <-> L-Xylulose 5-phosphate | cytosol | 5.1.3.22, 5.-.-.- | 1116160.3.3644_38.peg or 1116160.3.4599_37.peg | -
Lacaldehyde reductase (R-propane-1,2-diol forming), NADPH | H+ + (R)-lactaldehyde + NADPH <-> (R)-propane-1,2-diol + NADP+ | cytosol | 1.1.1.21 | ECP030230812_RS13955 | -
D-mannonate hydrolyase | D-Mannonate -> 2-Dehydro-3-deoxy-D-gluconate + H2O | cytosol | 4.2.1.8 | ECP030230812_RS01940 | -
L-ribulose-phosphate 4-epimerase | L-Ribulose 5-phosphate <-> D-xylulose 5-phosphate(2-) | cytosol | 5.1.3.4 | ECP030230812_RS23795 | -
Rhamnulokinase | ATP + L-xylulose <-> ADP + H+ + L-Xylulose 1-phosphate | cytosol | 2.7.1.5 | ECP030230812_RS04085 | -
xylose isomerase | aldehydo-D-xylose <-> D-xylulose | cytosol | 5.3.1.5 | ECP030230812_RS05925 | -
3-Dehydro-L-gulonate:NAD+ 2-oxidoreductase | 3-dehydro-L-gulonate + NADP+ <-> (4R,5S)-4,5,6-trihydroxy-2,3-dioxohexanoate + H+ + NADPH | cytosol | 1.1.1.130 | ECP030230812_RS05880 | -
2,3 dioxo-L-gulonate reductase | (4R,5S)-4,5,6-trihydroxy-2,3-dioxohexanoate + H+ + NADH -> 3-dehydro-L-gulonate + NAD+ | cytosol | 1.1.1.- | ECP030230812_RS05880 | -

Subsystem: Pentose and glucuronate interconversions